AGORA2 Streptococcus anginosus CCUG 39159: Vitamin B12 metabolism
Organism: Streptococcus anginosus CCUG 39159
6 reactions and 1 gene.

1. Cobinamide adenyltransferase, EC 2.5.1.17
   ATP + Cobinamide + proton <-> Adenosyl cobinamide + triphosphate(5-)  (cytosol)
   MetaNetX MNXR81868

2. Adenosyl cobinamide kinase, EC 2.7.1.156
   Adenosyl cobinamide + ATP -> Adenosyl cobinamide phosphate + ADP + proton  (cytosol)
   MetaNetX MNXR81559

3. Adenosyl cobinamide phosphate guanyltransferase, EC 2.7.1.156
   Adenosyl cobinamide phosphate + GTP + proton -> Adenosine-GDP-cobinamide + Diphosphate  (cytosol)
   MetaNetX MNXR356

4. Adenosylcobalamin 5-phosphate synthase, EC 3.1.3.73
   Adenosine-GDP-cobinamide + N1-(alpha-D-ribosyl)-5,6-dimethylbenzimidazole -> Adenosylcobalamin + GMP + proton  (cytosol)
   MetaNetX MNXR81563

5. Oxygen Independent coproporphyrinogen-III oxidase, EC 1.3.99.22
   2 S-Adenosyl-L-methionine + Coproporphyrinogen III -> 2 Carbon dioxide + 2 5-Deoxyadenosine + 2 L-methionine + Protoporphyrinogen IX  (cytosol)
   MetaNetX MNXR1273

6. alpha-ribazole 5-phosphate phosphatase, EC 3.1.3.-
   N1-(5-Phospho-alpha-D-ribosyl)-5,6-dimethylbenzimidazole + Water -> hydrogenphosphate + N1-(alpha-D-ribosyl)-5,6-dimethylbenzimidazole  (cytosol)
   Genes: HMPREF1043_RS09410
   MetaNetX MNXR4671